Cysteine Metabolism in Bacteroides coprocola DSM 17136
Subsystem of EMBL GEMs Bacteroides coprocola DSM 17136, a genome-scale metabolic model of Bacteroides coprocola DSM 17136. It holds 8 reactions and 14 genes.
The model file names no subsystems; reactions are grouped by the subsystem or pathway that their identifiers have in BiGG, VMH, KEGG or MetaCyc, so a group may be only a fragment of its pathway.

1. Alanyl aminopeptidase (cys-gly), EC 3.4.13.18
   Cys-Gly + H2O -> L-Cysteine + Glycine  (cytosol)
   Genes: WP_007565312.1

2. Cysteine transaminase, EC 2.6.1.3
   2-Oxoglutarate + L-Cysteine <-> L-Glutamate + Mercaptopyruvate  (cytosol)
   Genes: ACDG22_RS15830

3. Sulfate adenyltransferase, EC 2.7.7.4
   ATP + GTP + H2O + Sulfate -> Adenosine 5'-phosphosulfate + GDP + Phosphate + Diphosphate  (cytosol)
   Genes: tuf or (WP_007571875.1 and cysD)

4. Adenylyl-sulfate kinase, EC 2.7.1.25
   Adenosine 5'-phosphosulfate + ATP -> ADP + H+ + 3'-Phosphoadenylyl sulfate  (cytosol)
   Genes: WP_007571879.1 or WP_008782414.1

5. Phosphoadenylyl-sulfate reductase (thioredoxin), EC 1.8.4.8
   3'-Phosphoadenylyl sulfate + Reduced thioredoxin -> 2 H+ + Adenosine 3',5'-bisphosphate + Sulfite + Oxidized thioredoxin  (cytosol)
   Genes: WP_007567876.1 or trxA

6. 3',5'-bisphosphate nucleotidase, EC 3.1.3.7
   H2O + Adenosine 3',5'-bisphosphate -> AMP + Phosphate  (cytosol)
   Genes: WP_040312235.1 or cysQ

7. Serine O-acetyltransferase, EC 2.3.1.30
   Acetyl-CoA + L-Serine <-> O-Acetyl-L-serine + CoA  (cytosol)
   Genes: WP_007567427.1

8. Cysteine synthase, EC 2.5.1.65
   O-Acetyl-L-serine + Hydrogen sulfide -> Acetate + L-Cysteine + H+  (cytosol)
   Genes: ACDG22_RS05855 or WP_007565249.1